One subsystem of cerevisiaeMod1a (notblank/Sacaromises-B-and-C), a genome-scale metabolic model of Saccharomyces cerevisiae S288C: 19 reactions and 14 genes.
The model file names no subsystems; reactions are grouped by the subsystem or pathway that their identifiers have in BiGG, VMH, KEGG or MetaCyc, so a group may be only a fragment of its pathway.

reaction | equation | compartment | EC | gene rule | PMID
L aminoadipate semialdehyde dehydrogenase  NADPH | L 2 Aminoadipate + ATP + H+ + NADPH → L 2 Aminoadipate 6 semialdehyde + AMP + NADP+ + Diphosphate | cytosol | 1.2.1.95, 1.2.1. | LYS2 [YBR115C] and LYS5 [YGL154C] | -
Saccharopine dehydrogenase  NADP  L glutamate forming | L 2 Aminoadipate 6 semialdehyde + L-Glutamate + H+ + NADPH ⇌ H2O + NADP+ + L Saccharopine | cytosol | 1.5.1.10, 1.5.1.9 | LYS9 [YNR050C] | -
Saccharopine dehydrogenase  NAD  L lysine forming | H2O + NAD+ + L Saccharopine ⇌ 2-Oxoglutarate + H+ + L-Lysine + NADH | cytosol | 1.5.1.7 | LYS1 [YIR034C] | -
L aminoadipate semialdehyde dehydrogenase  NADH | L 2 Aminoadipate + ATP + H+ + NADH → L 2 Aminoadipate 6 semialdehyde + AMP + NAD+ + Diphosphate | cytosol | 1.2.1.31 | LYS2 [YBR115C] and LYS5 [YGL154C] | -
Aspartate kinase | L-Aspartate + ATP → 4-Phospho-L-aspartate + ADP | cytosol | 2.7.2.4 | HOM3 [YER052C] | -
Aspartate-semialdehyde dehydrogenase | 4-Phospho-L-aspartate + H+ + NADPH → L-Aspartate 4-semialdehyde + NADP+ + Phosphate | cytosol | 1.2.1.11 | HOM2 [YDR158W] | -
Homoserine dehydrogenase (NADPH) | L-Aspartate 4-semialdehyde + H+ + NADPH → L-Homoserine + NADP+ | cytosol | 1.1.1.3 | HOM6 [YJR139C] | -
Homoserine kinase | ATP + L-Homoserine → ADP + H+ + O-Phospho-L-homoserine | cytosol | 2.7.1.39 | THR1 [YHR025W] | -
Threonine synthase | H2O + O-Phospho-L-homoserine → Phosphate + L-Threonine | cytosol | 4.2.3.1 | THR4 [YCR053W] | -
Threonine aldolase | L-Threonine → Acetaldehyde + Glycine | cytosol | 4.1.2.48, 4.1.2.5 | GLY1 [YEL046C] | -
L-allo-threonine dehydrogenase | L-Allo-threonine + NADP+ ⇌ L-2-Amino-3-oxobutanoate + H+ + NADPH | cytosol | 1.1.1.381 | ORA1 [YMR226C] | -
L-2-amino-3-oxobutanoate decarboxylation (spontaneous) | L-2-Amino-3-oxobutanoate + H+ → Aminoacetone + CO2 | cytosol | 1.1.1.381 | - | -
2 methylcitrate dehydratase  mitochondrial | 2 Hydroxybutane 1 2 4 tricarboxylate ⇌ But 1 ene 1 2 4 tricarboxylate + H2O | mitochondria | - | - | -
Homoacontinate hydratase  mitochondrial | But 1 ene 1 2 4 tricarboxylate + H2O ⇌ Homoisocitrate | mitochondria | 4.2.1.114, 4.2.1.36 | LYS4 [YDR234W] | -
Homoisocitrate dehydrogenase | Homoisocitrate + NAD+ ⇌ H+ + NADH + Oxaloglutarate | mitochondria | 1.1.1.155, 1.1.1.286, 1.1.1.87 | LYS12 [YIL094C] | -
Non enzymatic reaction | H+ + Oxaloglutarate ⇌ 2 Oxoadipate + CO2 | mitochondria | 1.1.1.286, 1.1.1.87 | - | -
L-allo-Threonine Aldolase | L-Allo-threonine → Acetaldehyde + Glycine | cytosol | - | GLY1 [YEL046C] | -
L threonine deaminase  mitochondrial | L-Threonine → 2-Oxobutanoate + Ammonium | mitochondria | 4.3.1.19 | ILV1 [YER086W] | -
2 Oxobutanoate dehydrogenase | 2-Oxobutanoate + CoA + NAD+ → CO2 + NADH + Propanoyl-CoA | mitochondria | - | - | -

Subsystem: Threonine and Lysine Metabolism